Lactobacillus brevis strain BDGP6 (Tjmoutinho/Lactobacillus): Peptidoglycan biosynthesis
Organism: Levilactobacillus brevis
7 reactions and 4 genes.
The model file names no subsystems; reactions are grouped by the subsystem or pathway that their identifiers have in BiGG, VMH, KEGG or MetaCyc, so a group may be only a fragment of its pathway.

1. UDP-N-acetylmuramoyl-L-alanyl-D-glutamate:L-lysine gamma-ligase (ADP-forming), EC 6.3.2.7
   ATP + L-Lysine + UDP-N-acetylmuramoyl-L-alanyl-D-glutamate <=> ADP + Phosphate + H+ + UDP-N-acetylmuramoyl-L-alanyl-D-glutamyl-L-lysine  (cytosol)
   Genes: 1580_._171_._peg_._664

2. Undecaprenyl-diphosphate phosphohydrolase, EC 3.6.1.27
   H2O + Bactoprenyl diphosphate => Phosphate + 2 H+ + Undecaprenylphosphate  (cytosol)

3. UDPMurAc(oyl-L-Ala-D-gamma-Glu-L-Lys-D-Ala-D-Ala):undecaprenyl-phosphate phospho-N-acetylmuramoyl-pentapeptide-transferase, EC 2.7.8.13
   Undecaprenylphosphate + UDPMurAc(oyl-L-Ala-D-gamma-Glu-L-Lys-D-Ala-D-Ala) <=> UMP + MurAc(oyl-L-Ala-D-gamma-Glu-L-Lys-D-Ala-D-Ala)-diphospho- undecaprenol  (cytosol)
   Genes: 1580_._171_._peg_._73

4. UDP-N-acetylmuramoyl-L-alanyl-gamma-D-glutamyl-meso-2,6-diaminopimeloyl-D-alanyl-D-alanine:undecaprenyl-phosphate phospho-N-acetylmuramoyl-pentapeptide-transferase, EC 2.7.8.13
   Undecaprenylphosphate + UDP-N-acetylmuramoyl-L-alanyl-D-glutamyl-6-carboxy-L-lysyl-D-alanyl- D-alanine <=> UMP + Undecaprenyl-diphospho-N-acetylmuramoyl-L-alanyl-D-glutamyl-meso-2-6-diaminopimeloyl-D-alanyl-D-alanine  (cytosol)
   Genes: 1580_._171_._peg_._73

5. UDP-N-acetyl-D-glucosamine:undecaprenyl-diphospho-N-acetylmuramoyl-L-alanyl-gamma-D-glutamyl-meso-2,6-diaminopimeloyl-D-alanyl-D-alanine 4-beta-N-acetylglucosaminlytransferase, EC 2.4.1.227
   UDP-N-acetylglucosamine + Undecaprenyl-diphospho-N-acetylmuramoyl-L-alanyl-D-glutamyl-meso-2-6-diaminopimeloyl-D-alanyl-D-alanine <=> UDP + Undecaprenyl-diphospho-N-acetylmuramoyl--N-acetylglucosamine-L-ala-D-glu-meso-2-6-diaminopimeloyl-D-ala-D-ala  (cytosol)
   Genes: 1580_._171_._peg_._75

6. UDP-N-acetyl-D-glucosamine:N-acetyl-alpha-D-muramyl(oyl-L-Ala-gamma-D-Glu-L-Lys-D-Ala-D-Ala)-diphosphoundecaprenol 4-beta-N-acetylglucosaminlytransferase, EC 2.4.1.227
   UDP-N-acetylglucosamine + MurAc(oyl-L-Ala-D-gamma-Glu-L-Lys-D-Ala-D-Ala)-diphospho- undecaprenol <=> UDP + Undecaprenyl-diphospho-N-acetylmuramoyl-(N-acetylglucosamine)-L-alanyl-gamma-D-glutamyl-L-lysyl-D-alanyl-D-alanine  (cytosol)
   Genes: 1580_._171_._peg_._75

7. Undecaprenyl-diphospho-N-acetylmuramoyl-(N-acetylglucosamine)-L-alanyl-gamma-D-glutamyl-L-lysyl-D-alanyl-D-alanine:ammonia ligase (ADP-forming), EC 6.3.5.-
   ATP + NH3 + Undecaprenyl-diphospho-N-acetylmuramoyl-(N-acetylglucosamine)-L-alanyl-gamma-D-glutamyl-L-lysyl-D-alanyl-D-alanine => ADP + Phosphate + H+ + Undecaprenyl-diphospho-N-acetylmuramoyl-(N-acetylglucosamine)-L-alanyl-D-isoglutaminyl-L-lysyl-D-alanyl-D-alanine  (cytosol)
   Genes: 1580_._171_._peg_._655